# Integrated stress response (ISR) signaling pathway - Chlamydia psittaci 08DC60
KEGG pathway cht04156
Organism: Chlamydia psittaci 08DC60 (Prokaryotes > Bacteria > Chlamydiota > Chlamydia)
The steps and any description are KEGG's general ones. This genome's genes are matched to them by orthology.
Class: Cellular Processes > Cell growth and death

[Genes]
  CPS0D_0658: tRNA-Met [K14230]
  CPS0D_0659: tRNA-Met [K14230]
  CPS0D_0762: tRNA-Met [K14230]
  dnaK (CPS0D_0271): molecular chaperone protein DnaK [K04043]
  groL (CPS0D_0700): chaperonin GroL [K04077; EC 5.6.1.7]
  CPS0D_1057: chaperonin GroEL [K04077; EC 5.6.1.7]
